Tryptophan metabolism in Pediococcus claussenii ATCC BAA-344
Subsystem of KBase model GCF_000237995.1, a genome-scale metabolic model of Pediococcus claussenii ATCC BAA-344. It holds 3 reactions.
The model file names no subsystems; reactions are grouped by the subsystem or pathway that their identifiers have in BiGG, VMH, KEGG or MetaCyc, so a group may be only a fragment of its pathway.

- L-Alanine + H+ + Anthranilate -> H2O + L-Kynurenine in the cytosol. L-Kynurenine hydrolase (EC 3.7.1.3), no gene assigned.
- Formate + H+ + L-Kynurenine -> H2O + N-Formylkynurenine in the cytosol. N-Formyl-L-kynurenine amidohydrolase (EC 3.5.1.9), no gene assigned.
- N-Formylkynurenine -> O2 + L-Tryptophan in the cytosol. L-tryptophan:oxygen 2,3-oxidoreductase (decyclizing) (EC 1.13.11.11, 1.13.11.52), no gene assigned.